One subsystem of 4_Group3_ENRICHMENT (AuReMe/MeneVal), a genome-scale metabolic model of an organism or community that the file does not name: 4 reactions and 5 genes.
The model file names no subsystems; reactions are grouped by the subsystem or pathway that their identifiers have in BiGG, VMH, KEGG or MetaCyc, so a group may be only a fragment of its pathway.

reaction | equation | compartment | EC | gene rule | PMID
Putative 1-aminocyclopropane-1-carboxylate deaminase | H2O + 1-aminocyclopropane-1-carboxylate => 2-oxobutanoate + ammonium | cytosol | - | c2333 | -
Methylglyoxal synthase | glycerone phosphate => phosphate + methylglyoxal | cytosol | - | c1100 | -
Propionate--CoA ligase (ADP-forming) | ATP + propanoate + CoA <=> ADP + propanoyl-CoA + phosphate | cytosol | - | c3109 | -
Putative propionate CoA-transferase | propanoyl-CoA + (S)-lactate <=> (S)-lactoyl-CoA + propanoate | cytosol | - | (c2089) or (c5024) | -

Genes: c2333, c1100, c3109, c2089, c5024

Subsystem: Propanoate metabolism